A KEGG organism pathway
Organism: Burkholderia mallei BMQ (Prokaryotes > Bacteria > Betaproteobacteria > Burkholderia)
Genes are placed on KEGG's reference pathway by orthology. The organism may not use every step.

Reaction sequence 1
1) Oxaloacetate + Propanoyl-CoA <=> 2-Methylcitrate. 2-Methylcitrate + CoA <=> Propanoyl-CoA + Oxaloacetate + H2O (R00931, EC 2.3.3.5). Catalysed by 2-methylcitrate synthase: DM76_4611.
2) 2-Methylcitrate => 2-Methyl-trans-aconitate. 2-Methylcitrate <=> 2-Methyl-trans-aconitate + H2O (R11263, EC 4.2.1.117). Catalysed by 2-methylcitrate dehydratase (2-methyl-trans-aconitate forming): acnD (DM76_4612).
3) 2-Methyl-trans-aconitate <=> (Z)-But-2-ene-1,2,3-tricarboxylate (R11264, EC 5.3.3.-). Catalysed by 2-methylaconitate isomerase: prpF (DM76_4613).
Alternative to steps 2-3: 2-Methylcitrate => (Z)-But-2-ene-1,2,3-tricarboxylate. 2-Methylcitrate <=> (Z)-But-2-ene-1,2,3-tricarboxylate + H2O (R04424, EC 4.2.1.79). Catalysed by 2-methylcitrate dehydratase: DM76_4535, prpD (DM76_4027).
4) (Z)-But-2-ene-1,2,3-tricarboxylate <=> (2S,3R)-3-Hydroxybutane-1,2,3-tricarboxylate. (2S,3R)-3-Hydroxybutane-1,2,3-tricarboxylate <=> (Z)-But-2-ene-1,2,3-tricarboxylate + H2O (R04425, EC 4.2.1.99). Catalysed by aconitate hydratase A / 2-methylisocitrate dehydratase: acnA (DM76_4028).
5) (2S,3R)-3-Hydroxybutane-1,2,3-tricarboxylate <=> Succinate. (2S,3R)-3-Hydroxybutane-1,2,3-tricarboxylate <=> Pyruvate + Succinate (R00409, EC 4.1.3.30). Catalysed by methylisocitrate lyase: prpB (DM76_4610).
6) Succinate => Fumarate. Quinone + Succinate <=> Hydroquinone + Fumarate (R02164, EC 1.3.5.1). Catalysed by succinate dehydrogenase flavoprotein subunit: sdhA (DM76_4020); succinate dehydrogenase iron-sulfur subunit: DM76_4019, DM76_4495; succinate dehydrogenase cytochrome b subunit: sdhC (DM76_4022); succinate dehydrogenase membrane anchor subunit: sdhD (DM76_4021).
7) Fumarate => (S)-Malate. (S)-Malate <=> Fumarate + H2O (R01082, EC 4.2.1.2). Catalysed by fumarate hydratase, class I: DM76_4681; fumarate hydratase, class II: fumC (DM76_1862).
8) (S)-Malate => Oxaloacetate. (S)-Malate + NAD+ <=> Oxaloacetate + NADH + H+ (R00342, EC 1.1.1.37). Catalysed by malate dehydrogenase: mdh (DM76_4024).

Further reactions
Propenoyl-CoA <=> 3-Hydroxypropionyl-CoA. 3-Hydroxypropionyl-CoA <=> Propenoyl-CoA + H2O (R03045, EC 4.2.1.17). Catalysed by enoyl-CoA hydratase: DM76_4822; 3-hydroxyacyl-CoA dehydrogenase / enoyl-CoA hydratase / 3-hydroxybutyryl-CoA epimerase: DM76_1150.
3-Oxopropanoate => Acetyl-CoA. 3-Oxopropanoate + CoA + NAD+ <=> Acetyl-CoA + CO2 + NADH + H+ (R00705, EC 1.2.1.18, 1.2.1.27). Catalysed by malonate-semialdehyde dehydrogenase (acetylating) / methylmalonate-semialdehyde dehydrogenase: mmsA (DM76_942), mmsA (DM76_3401).
3-Oxopropanoate => Acetyl-CoA. 3-Oxopropanoate + CoA + NADP+ <=> Acetyl-CoA + CO2 + NADPH + H+ (R00706, EC 1.2.1.18). Catalysed by malonate-semialdehyde dehydrogenase (acetylating) / methylmalonate-semialdehyde dehydrogenase: mmsA.
Propanoyl-CoA <=> Propionyladenylate. Propionyladenylate + CoA <=> AMP + Propanoyl-CoA (R00926, EC 6.2.1.1). Catalysed by acetyl-CoA synthetase: DM76_2759, acs (DM76_4685).
Propionyladenylate <=> Propanoate. ATP + Propanoate <=> Diphosphate + Propionyladenylate (R01354, EC 6.2.1.1). Catalysed by acetyl-CoA synthetase: DM76_2759, acs.
Propanoyl phosphate <=> Propanoyl-CoA. Propanoyl-CoA + Orthophosphate <=> Propanoyl phosphate + CoA (R00921, EC 2.3.1.8). Catalysed by phosphate acetyltransferase: DM76_4285.
Thiamin diphosphate + 2-Oxobutanoate => 2-(alpha-Hydroxypropyl)thiamine diphosphate. 2-Oxobutanoate + Thiamin diphosphate <=> 2-(alpha-Hydroxypropyl)thiamine diphosphate + CO2 (R10996, EC 1.2.4.4). Catalysed by 2-oxoisovalerate dehydrogenase E1 component subunit alpha: bkdA1 (DM76_4483); 2-oxoisovalerate dehydrogenase E1 component subunit beta: bkdA2 (DM76_4484).
2-(alpha-Hydroxypropyl)thiamine diphosphate + Enzyme N6-(lipoyl)lysine <=> Enzyme N6-(S-propyldihydrolipoyl)lysine + Thiamin diphosphate (R10997, EC 1.2.4.4). Catalysed by 2-oxoisovalerate dehydrogenase E1 component subunit alpha: bkdA1; 2-oxoisovalerate dehydrogenase E1 component subunit beta: bkdA2.
Enzyme N6-(S-propyldihydrolipoyl)lysine => Enzyme N6-(dihydrolipoyl)lysine + Propanoyl-CoA. Propanoyl-CoA + Enzyme N6-(dihydrolipoyl)lysine <=> CoA + Enzyme N6-(S-propyldihydrolipoyl)lysine (R10998, EC 2.3.1.168). Catalysed by 2-oxoisovalerate dehydrogenase E2 component (dihydrolipoyl transacylase): bkdB (DM76_4485).
Enzyme N6-(dihydrolipoyl)lysine => Enzyme N6-(lipoyl)lysine. Enzyme N6-(dihydrolipoyl)lysine + NAD+ <=> Enzyme N6-(lipoyl)lysine + NADH + H+ (R07618, EC 1.8.1.4). Catalysed by dihydrolipoyl dehydrogenase: lpdA (DM76_4486), lpdA (DM76_2214), lpdA (DM76_3076).
Propanoate <=> Propanoyl phosphate. ATP + Propanoate <=> ADP + Propanoyl phosphate (R01353, EC 2.7.2.1). Catalysed by acetate kinase: ackA (DM76_4286).
3-Oxopropanoate <=> beta-Alanine. L-Alanine + 3-Oxopropanoate <=> Pyruvate + beta-Alanine (R00907, EC 2.6.1.18). Catalysed by beta-alanine--pyruvate transaminase: DM76_2273, DM76_3400.
Acetyl-CoA => Malonyl-CoA. ATP + Acetyl-CoA + HCO3- <=> ADP + Orthophosphate + Malonyl-CoA (R00742, EC 6.4.1.2). Catalysed by acetyl-CoA carboxylase, biotin carboxylase subunit: accC (DM76_675), accC (DM76_4599); acetyl-CoA carboxylase carboxyl transferase subunit alpha: accA (DM76_276); acetyl-CoA carboxylase carboxyl transferase subunit beta: accD (DM76_3993); acetyl-CoA carboxylase biotin carboxyl carrier protein: accB (DM76_674), DM76_4600.
(S)-Methylmalonate semialdehyde => Propanoyl-CoA. (S)-Methylmalonate semialdehyde + CoA + NAD+ <=> Propanoyl-CoA + CO2 + NADH + H+ (R00935, EC 1.2.1.27). Catalysed by malonate-semialdehyde dehydrogenase (acetylating) / methylmalonate-semialdehyde dehydrogenase: mmsA.
Succinate <=> Succinyl-CoA. ATP + Succinate + CoA <=> ADP + Orthophosphate + Succinyl-CoA (R00405, EC 6.2.1.5). Catalysed by succinyl-CoA synthetase alpha subunit: sucD (DM76_1646); succinyl-CoA synthetase beta subunit: sucC (DM76_1647).
Glycerone phosphate => Methylglyoxal. Glycerone phosphate <=> Methylglyoxal + Orthophosphate (R01016, EC 4.2.3.3). Catalysed by methylglyoxal synthase: mgsA (DM76_2543).
Methylglyoxal => Hydroxyacetone. Methylglyoxal + NADPH + H+ <=> Hydroxyacetone + NADP+ (R02528, EC 1.1.1.-). Catalysed by NADP-dependent alcohol dehydrogenase: DM76_3510.

The pathway described above: Propanoate metabolism - Burkholderia mallei BMQ
KEGG pathway bmaq00640
Class: Metabolism > Carbohydrate metabolism

Modules complete in this genome
Methylcitrate cycle (M00982)
